Pentose and glucuronate interconversions in Escherichia coli P0305260 5
Subsystem of AGORA2 Escherichia coli P0305260 5, a genome-scale metabolic model of Escherichia coli P0305260 5, version 2.01. It holds 16 reactions and 15 genes.

1. arabinose-5-phosphate isomerase (A5PISO), EC 5.3.1.13
   D-ribulose 5-phosphate(2-) ⇌ D-Arabinose 5-phosphate  (cytosol)
   Genes: ECP03052605_RS17115

2. altronate hydrolase (ALTRH), EC 4.2.1.7
   D-Altronate → 2-Dehydro-3-deoxy-D-gluconate + H2O  (cytosol)
   Genes: ECP03052605_RS16590

3. 2-dehydro-3-deoxygluconokinase (DDGLK), EC 2.7.1.178, 2.7.1.45
   2-Dehydro-3-deoxy-D-gluconate + ATP → 2-Dehydro-3-deoxy-D-gluconate 6-phosphate + ADP + H+  (cytosol)
   Genes: ECP03052605_RS18765

4. L-arabinose isomerase (ARAI), EC 5.3.1.4
   L-arabinose ⇌ L-Ribulose  (cytosol)
   Genes: ECP03052605_RS00260

5. glucuronate isomerase (D-glucuronate) (GUI1), EC 5.3.1.12
   D-glucuronate ⇌ D-Fructuronate  (cytosol)
   Genes: ECP03052605_RS16595

6. Mannonate oxidoreductase (MANAO), EC 1.1.1.57
   D-Mannonate + NAD+ ⇌ D-Fructuronate + H+ + NADH  (cytosol)
   Genes: ECP03052605_RS08440 or ECP03052605_RS23155

7. glucuronate isomerase (D-galacturonate) (GUI2), EC 5.3.1.12
   D-Galacturonate ⇌ D-Tagaturonate  (cytosol)
   Genes: ECP03052605_RS16595

8. tagaturonate reductase (TAGURr), EC 1.1.1.58
   D-Altronate + NAD+ ⇌ H+ + NADH + D-Tagaturonate  (cytosol)
   Genes: ECP03052605_RS08320

9. 3-keto-L-gulonate 6-phosphate decarboxylase (KG6PDC), EC 4.1.1.85
   3-keto-L-gulonate-6-phosphate + H+ → CO2 + L-Xylulose 5-phosphate  (cytosol)
   Genes: ECP03052605_RS22530

10. L-ribulose-5-phosphate 3-epimerase (RB5PE), EC 5.1.3.22, 5.-.-.-
   L-Ribulose 5-phosphate ⇌ L-Xylulose 5-phosphate  (cytosol)
   Genes: 1116194.3.3565_38.peg

11. D-mannonate hydrolyase (MNNH), EC 4.2.1.8
   D-Mannonate → 2-Dehydro-3-deoxy-D-gluconate + H2O  (cytosol)
   Genes: ECP03052605_RS23150

12. L-ribulose-phosphate 4-epimerase (RBP4E), EC 5.1.3.4
   L-Ribulose 5-phosphate ⇌ D-xylulose 5-phosphate(2-)  (cytosol)
   Genes: ECP03052605_RS00255

13. Rhamnulokinase (RMK2), EC 2.7.1.5
   ATP + L-xylulose ⇌ ADP + H+ + L-Xylulose 1-phosphate  (cytosol)
   Genes: ECP03052605_RS20950

14. xylose isomerase (XYLI1), EC 5.3.1.5
   aldehydo-D-xylose ⇌ D-xylulose  (cytosol)
   Genes: ECP03052605_RS18990

15. 3-Dehydro-L-gulonate:NAD+ 2-oxidoreductase (3DGUR), EC 1.1.1.130
   3-dehydro-L-gulonate + NADP+ ⇌ (4R,5S)-4,5,6-trihydroxy-2,3-dioxohexanoate + H+ + NADPH  (cytosol)
   Genes: ECP03052605_RS19045

16. 2,3 dioxo-L-gulonate reductase (DOGULNR), EC 1.1.1.-
   (4R,5S)-4,5,6-trihydroxy-2,3-dioxohexanoate + H+ + NADH → 3-dehydro-L-gulonate + NAD+  (cytosol)
   Genes: ECP03052605_RS19045

Genes: ECP03052605_RS19045, ECP03052605_RS17115, ECP03052605_RS16590, ECP03052605_RS00260, ECP03052605_RS18765, ECP03052605_RS16595, ECP03052605_RS22530, ECP03052605_RS08440, ECP03052605_RS23155, ECP03052605_RS23150, 1116194.3.3565_38.peg, ECP03052605_RS00255, ECP03052605_RS20950, ECP03052605_RS08320, ECP03052605_RS18990